A KEGG organism pathway
Organism: Helicobacter pylori B8 (Prokaryotes > Bacteria > Campylobacterota > Helicobacter)
Genes are placed on KEGG's reference pathway by orthology. The organism may not use every step.

Reaction sequence 1 (genes listed for only part of it)
1) D-Glyceraldehyde 3-phosphate + Pyruvate <=> 1-Deoxy-D-xylulose 5-phosphate. Pyruvate + D-Glyceraldehyde 3-phosphate <=> 1-Deoxy-D-xylulose 5-phosphate + CO2 (R05636, EC 2.2.1.7). Catalysed by 1-deoxy-D-xylulose-5-phosphate synthase: dxs (HPB8_1217).
2) 1-Deoxy-D-xylulose 5-phosphate => 2-C-Methyl-D-erythritol 4-phosphate. 2-C-Methyl-D-erythritol 4-phosphate + NADP+ <=> 1-Deoxy-D-xylulose 5-phosphate + NADPH + H+ (R05688, EC 1.1.1.267). Catalysed by 1-deoxy-D-xylulose-5-phosphate reductoisomerase: dxr (HPB8_1349).
3) 2-C-Methyl-D-erythritol 4-phosphate => 4-(Cytidine 5'-diphospho)-2-C-methyl-D-erythritol. 2-C-Methyl-D-erythritol 4-phosphate + CTP <=> 4-(Cytidine 5'-diphospho)-2-C-methyl-D-erythritol + Diphosphate (R05633, EC 2.7.7.60). Catalysed by 2-C-methyl-D-erythritol 4-phosphate cytidylyltransferase / 2-C-methyl-D-erythritol 2,4-cyclodiphosphate synthase: ispDF (HPB8_1135).
4) 4-(Cytidine 5'-diphospho)-2-C-methyl-D-erythritol => 2-Phospho-4-(cytidine 5'-diphospho)-2-C-methyl-D-erythritol. 4-(Cytidine 5'-diphospho)-2-C-methyl-D-erythritol + ATP <=> 2-Phospho-4-(cytidine 5'-diphospho)-2-C-methyl-D-erythritol + ADP (R05634, EC 2.7.1.148). Catalysed by 4-diphosphocytidyl-2-C-methyl-D-erythritol kinase: ispE (HPB8_93).
5) 2-Phospho-4-(cytidine 5'-diphospho)-2-C-methyl-D-erythritol => 2-C-Methyl-D-erythritol 2,4-cyclodiphosphate. 2-Phospho-4-(cytidine 5'-diphospho)-2-C-methyl-D-erythritol <=> 2-C-Methyl-D-erythritol 2,4-cyclodiphosphate + CMP (R05637, EC 4.6.1.12). Catalysed by 2-C-methyl-D-erythritol 4-phosphate cytidylyltransferase / 2-C-methyl-D-erythritol 2,4-cyclodiphosphate synthase: ispDF.
6) 2-C-Methyl-D-erythritol 2,4-cyclodiphosphate => 1-Hydroxy-2-methyl-2-butenyl 4-diphosphate. 2-C-Methyl-D-erythritol 2,4-cyclodiphosphate + 2 Reduced ferredoxin <=> 1-Hydroxy-2-methyl-2-butenyl 4-diphosphate + H2O + 2 Oxidized ferredoxin (R08689, EC 1.17.7.1). Catalysed by (E)-4-hydroxy-3-methylbut-2-enyl-diphosphate synthase: gcpE (HPB8_824). Alternatively: 1-Hydroxy-2-methyl-2-butenyl 4-diphosphate + H2O + Oxidized flavodoxin <=> 2-C-Methyl-D-erythritol 2,4-cyclodiphosphate + Reduced flavodoxin (R10859, EC 1.17.7.3). Catalysed by (E)-4-hydroxy-3-methylbut-2-enyl-diphosphate synthase: gcpE.
7) 1-Hydroxy-2-methyl-2-butenyl 4-diphosphate => Isopentenyl diphosphate. 1-Hydroxy-2-methyl-2-butenyl 4-diphosphate + 2 Reduced ferredoxin + 2 H+ <=> Isopentenyl diphosphate + 2 Oxidized ferredoxin + H2O (R05884, EC 1.17.7.4). Catalysed by 4-hydroxy-3-methylbut-2-en-1-yl diphosphate reductase: ispH (HPB8_451).
8) Isopentenyl diphosphate <=> Dimethylallyl diphosphate. Reaction R01123. No gene is listed for this step.

Reaction sequence 2 (genes listed for only part of it)
1) Dimethylallyl diphosphate + Isopentenyl diphosphate => Geranyl diphosphate. Dimethylallyl diphosphate + Isopentenyl diphosphate <=> Diphosphate + Geranyl diphosphate (R01658, EC 2.5.1.1). Catalysed by farnesyl diphosphate synthase: ispA (HPB8_620).
2) Geranyl diphosphate + Isopentenyl diphosphate => trans,trans-Farnesyl diphosphate. Geranyl diphosphate + Isopentenyl diphosphate <=> Diphosphate + trans,trans-Farnesyl diphosphate (R02003, EC 2.5.1.10). Catalysed by farnesyl diphosphate synthase: ispA.
3) trans,trans-Farnesyl diphosphate + Isopentenyl diphosphate => Geranylgeranyl diphosphate. Reaction R02061. No gene is listed for this step.

Further reactions
  Acetyl-CoA <=> Acetoacetyl-CoA. 2 Acetyl-CoA <=> CoA + Acetoacetyl-CoA (R00238, EC 2.3.1.9). Catalysed by acetyl-CoA C-acetyltransferase: atoB (HPB8_890).
  trans-Anhydromevalonate 5-phosphate => Isopentenyl phosphate. trans-Anhydromevalonate 5-phosphate <=> Isopentenyl phosphate + CO2 (R12895, EC 4.1.1.126). Catalysed by flavin prenyltransferase: ubiD1 (HPB8_54).
  1-Hydroxy-2-methyl-2-butenyl 4-diphosphate => Dimethylallyl diphosphate. Dimethylallyl diphosphate + 2 Oxidized ferredoxin + H2O <=> 1-Hydroxy-2-methyl-2-butenyl 4-diphosphate + 2 Reduced ferredoxin + 2 H+ (R08210, EC 1.17.7.4). Catalysed by 4-hydroxy-3-methylbut-2-en-1-yl diphosphate reductase: ispH.
  trans,trans-Farnesyl diphosphate => di-trans,poly-cis-Undecaprenyl diphosphate. trans,trans-Farnesyl diphosphate + 8 Isopentenyl diphosphate <=> di-trans,poly-cis-Undecaprenyl diphosphate + 8 Diphosphate (R06447, EC 2.5.1.31). Catalysed by undecaprenyl diphosphate synthase: uppS (HPB8_264).
  trans,trans-Farnesyl diphosphate => all-trans-Octaprenyl diphosphate. trans,trans-Farnesyl diphosphate + 5 Isopentenyl diphosphate <=> all-trans-Octaprenyl diphosphate + 5 Diphosphate (R09248, EC 2.5.1.90). Catalysed by octaprenyl-diphosphate synthase: ispB (HPB8_1323).

Compounds on the reference map, across all species
Pyruvate; Acetyl-CoA; D-Glyceraldehyde 3-phosphate; Isopentenyl diphosphate; Dimethylallyl diphosphate; Acetoacetyl-CoA; Geranyl diphosphate; Geranylgeranyl diphosphate; (S)-3-Hydroxy-3-methylglutaryl-CoA; (R)-Mevalonate; trans,trans-Farnesyl diphosphate; (R)-5-Phosphomevalonate; (2E,6E)-Farnesol; (R)-5-Diphosphomevalonate; all-trans-Hexaprenyl diphosphate; cis-1,4-Polyisoprene; 2-trans,6-trans-Farnesal; all-trans-Nonaprenyl diphosphate; all-trans-Octaprenyl diphosphate; all-trans-Heptaprenyl diphosphate; Protein C-terminal S-farnesyl-L-cysteine; di-trans,poly-cis-Undecaprenyl diphosphate; Protein C-terminal S-farnesyl-L-cysteine methyl ester; Phytyl diphosphate; ditrans,polycis-Polyprenyl diphosphate; Polyprenol; 2-C-Methyl-D-erythritol 4-phosphate; 4-(Cytidine 5'-diphospho)-2-C-methyl-D-erythritol; 2-Phospho-4-(cytidine 5'-diphospho)-2-C-methyl-D-erythritol; 1-Deoxy-D-xylulose 5-phosphate; 2-C-Methyl-D-erythritol 2,4-cyclodiphosphate; 1-Hydroxy-2-methyl-2-butenyl 4-diphosphate; Isoprene; 2-cis,6-trans-Farnesyl diphosphate; all-trans-Decaprenyl diphosphate; trans,octacis-Decaprenyl diphosphate; Farnesylcysteine; 2-cis,6-cis-Farnesyl diphosphate; tritrans,heptacis-Undecaprenyl diphosphate; trans,polycis-Polyprenyl diphosphate; S-Farnesyl protein; trans,trans-Farnesyl phosphate; Isopentenyl phosphate; (R)-Mevalonate 3-phosphate; (R)-Mevalonate 3,5-bisphosphate; trans-Anhydromevalonate 5-phosphate

Name of this pathway: Terpenoid backbone biosynthesis - Helicobacter pylori B8
KEGG pathway hpl00900
Class: Metabolism > Metabolism of terpenoids and polyketides

Terpenoids, also known as isoprenoids, are a large class of natural products consisting of isoprene (C5) units. There are two biosynthetic pathways, the mevalonate pathway and the non-mevalonate pathway or the MEP/DOXP pathway, for the terpenoid building blocks: isopentenyl diphosphate (IPP) and dimethylallyl diphosphate (DMAPP). The action of prenyltransferases then generates higher-order building blocks: geranyl diphosphate (GPP), farsenyl diphosphate (FPP), and geranylgeranyl diphosphate (GGPP), which are the precursors of monoterpenoids (C10), sesquiterpenoids (C15), and diterpenoids (C20), respectively. Condensation of these building blocks gives rise to the precursors of sterols (C30) and carotenoids (C40). The MEP/DOXP pathway is absent in higher animals and fungi, but in green plants the MEP/DOXP and mevalonate pathways co-exist in separate cellular compartments. The MEP/DOXP pathway, operating in the plastids, is responsible for the formation of essential oil monoterpenes and linalyl acetate, some sesquiterpenes, diterpenes, and carotenoids and phytol. The mevalonate pathway, operating in the cytosol, gives rise to triterpenes, sterols, and most sesquiterpenes.

Related pathways
  Glycolysis / Gluconeogenesis; Ubiquinone and other terpenoid-quinone biosynthesis; Cysteine and methionine metabolism
